AGORA2 Cutibacterium acnes HL083PA1: Methane metabolism
Organism: Cutibacterium acnes HL083PA1
3 reactions and 2 genes.

1. alpha,beta-Dihydroxyethyl-TPP:formaldehyde glycolaldehydetransferase
   alpha,beta-Dihydroxyethyl-ThDP + formaldehyde <-> glycerone + H+ + Thiamine diphosphate  (cytosol)
   Genes: WP_002518991.1

2. D-Xylulose-5-phosphate:formaldehyde glycolaldehydetransferase
   formaldehyde + D-xylulose 5-phosphate(2-) <-> glycerone + Glyceraldehyde 3-phosphate  (cytosol)
   Genes: WP_002518991.1

3. 5,10-Methylenetetrahydromethanopterin: NADP+ Oxidoreductase
   5,10-Methylenetetrahydromethanopterin + NADP+ <-> 5,10-Methenyl-5,6,7,8-tetrahydromethanopterin + NADPH  (cytosol)
   Genes: WP_002543128.1